pyruvate fermentation to propanoate I in an organism or community that the file does not name
Subsystem of Andres (Talon-Jost/SynCom), a genome-scale metabolic model of an organism or community that the file does not name. It holds 10 reactions and 9 genes.

1. (S)-malate:NAD+ oxidoreductase (rxn00248_c0), EC 1.1.1.37
   NAD + L-Malate ⇌ H+ + NADH + Oxaloacetate  (cytosol)

2. (S)-2-Methyl-3-oxopropanoyl-CoA:pyruvate carboxyltransferase (rxn00678_c0), EC 2.1.3.1
   Pyruvate + D-methylmalonyl-CoA ⇌ Oxaloacetate + Propionyl-CoA  (cytosol)
   Genes: gnl_DSMZ_unitig_0_quiver_consensus_6969796_6968453

3. Propanoyl-CoA: succinate CoA-transferase (rxn09174_c0), EC 2.8.3.27
   Succinate + Propionyl-CoA ⇌ Succinyl-CoA + Propionate  (cytosol)
   Genes: gnl_DSMZ_unitig_0_quiver_consensus_132777_131335

4. (S)-malate hydro-lyase (fumarate-forming) (rxn00799_c0), EC 4.2.1.2
   L-Malate ⇌ H2O + Fumarate  (cytosol)
   Genes: gnl_DSMZ_unitig_0_quiver_consensus_1055339_1056694 or gnl_DSMZ_unitig_0_quiver_consensus_4995186_4996556 or gnl_DSMZ_unitig_0_quiver_consensus_5563917_5565257 or gnl_DSMZ_unitig_0_quiver_consensus_6948567_6949952

5. fumarate reductase (rxn08527_c0), EC 1.3.5.1
   Fumarate + Menaquinol 8 → Succinate + Menaquinone 8  (cytosol)
   Genes: gnl_DSMZ_unitig_0_quiver_consensus_1882516_1882881 or gnl_DSMZ_unitig_0_quiver_consensus_1882894_1884657 or gnl_DSMZ_unitig_0_quiver_consensus_1884676_1885365

6. fumarate reductase complex (i.e. FRD, involved in anaerobic respiration, repressed in aerobic respiration) (rxn09272_c0), EC 1.3.5.1
   Succinate + Ubiquinone-8 → Fumarate + Ubiquinol-8  (cytosol)
   Genes: gnl_DSMZ_unitig_0_quiver_consensus_1882516_1882881 or gnl_DSMZ_unitig_0_quiver_consensus_1882894_1884657 or gnl_DSMZ_unitig_0_quiver_consensus_1884676_1885365

7. fumarate reductase (rxn08528_c0), EC 1.3.5.1
   Fumarate + 2-Demethylmenaquinol 8 → Succinate + 2-Demethylmenaquinone 8  (cytosol)
   Genes: gnl_DSMZ_unitig_0_quiver_consensus_1882516_1882881 or gnl_DSMZ_unitig_0_quiver_consensus_1882894_1884657 or gnl_DSMZ_unitig_0_quiver_consensus_1884676_1885365

8. Succinic dehydrogenase (rxn09417_c0), EC 1.3.5.1
   Succinate + Ubiquinone-6 → Fumarate + Ubiquinol-6  (cytosol)
   Genes: gnl_DSMZ_unitig_0_quiver_consensus_1882516_1882881 or gnl_DSMZ_unitig_0_quiver_consensus_1882894_1884657 or gnl_DSMZ_unitig_0_quiver_consensus_1884676_1885365

9. succinate dehydrogenase (menaquinol 7:0 proton) (rxn13706_c0), EC 1.3.5.1
   Fumarate [cytosol] + mql7 [extracellular space] ⇌ Succinate [cytosol] + Menaquinone 7 [extracellular space]
   Genes: gnl_DSMZ_unitig_0_quiver_consensus_1882516_1882881 or gnl_DSMZ_unitig_0_quiver_consensus_1882894_1884657 or gnl_DSMZ_unitig_0_quiver_consensus_1884676_1885365

10. succinate dehydrogenase (methylmenaquinol 7: 0proton) (rxn13707_c0), EC 1.3.5.1
   Fumarate [cytosol] + methymenaquinol 7 [extracellular space] → Succinate [cytosol] + methylmenaquinone 7 [extracellular space]
   Genes: gnl_DSMZ_unitig_0_quiver_consensus_1882516_1882881 or gnl_DSMZ_unitig_0_quiver_consensus_1882894_1884657 or gnl_DSMZ_unitig_0_quiver_consensus_1884676_1885365